Organism: Saccharomyces cerevisiae S288C
Source: YMDB

Reactions of these enzymes among the pathway's metabolites
1. PA(12:0/16:0) + Hydrogen Ion + Cytidine triphosphate => Pyrophosphate + CDP-DG(12:0/16:0); enzyme: Phosphatidate cytidylyltransferase (CDS1), Phosphatidate cytidylyltransferase, mitochondrial (TAM41)
2. CDP-DG(12:0/16:0) + Glycerol 3-phosphate => PGP(16:0/16:0) + Hydrogen Ion + Cytidine monophosphate; enzyme: CDP-diacylglycerol--glycerol-3-phosphate 3-phosphatidyltransferase (PGS1)
3. PGP(16:0/16:0) + water => phosphate + PG(16:0/16:0); enzyme: Phosphatidylglycerophosphatase GEP4, mitochondrial (GEP4)
4. PG(16:0/16:0) + CDP-DG(18:1(11Z)/18:1(11Z)) => Cytidine monophosphate + Hydrogen Ion + CL(12:0/16:0/18:1(11Z)/18:1(11Z)); enzyme: Cardiolipin synthase (CRD1)
5. CL(12:0/16:0/18:1(11Z)/18:1(11Z)) => 1-MLCL(0:0/16:0/16:0/16:0); enzyme: Cld1p (N1P9W4)
6. 2-MLCL(16:0/16:0/16:0/0:0) => CL(12:0/16:0/18:1(11Z)/18:1(11Z)); enzyme: Taz1p (N1NWI7)

Proteins
Probable 1-acyl-sn-glycerol-3-phosphate acyltransferase (SLC1, YDL052C, P33333); Glycerol-3-phosphate O-acyltransferase 1 (GPT1, YBL011W, P32784); Glycerol-3-phosphate O-acyltransferase 2 (GPT2, YKR067W, P36148); Lysophospholipid acyltransferase (ALE1, YOR175C, Q08548); CDP-diacylglycerol--glycerol-3-phosphate 3-phosphatidyltransferase (PGS1, YCL004W, P25578); Phosphatidate cytidylyltransferase (CDS1, YBR029C, P38221); Cardiolipin synthase (CRD1, YDL142C, Q07560); Lipase 5 (TGL5, YOR081C, Q12043); Lipase 4 (TGL4, YKR089C, P36165); Phosphatidylglycerophosphatase GEP4, mitochondrial (GEP4, YHR100C, P38812); Taz1p (N1NWI7); Cld1p (N1P9W4); Mitochondrial distribution and morphology protein 35 (MDM35, YKL053C-A, O60200); Mitochondrial distribution and morphology protein 10 (MDM10, YAL010C, P18409); Maintenance of mitochondrial morphology protein 1 (MMM1, YLL006W, P41800); Mitochondrial distribution and morphology protein 34 (MDM34, YGL219C, P53083); Phosphatidate cytidylyltransferase, mitochondrial (TAM41, YGR046W, P53230); Protein UPS1, mitochondrial (UPS1, YLR193C, Q05776); Lysophosphatidic acid:oleoyl-CoA acyltransferase 1 (LOA1, YPR139C, Q06508); Mitochondrial distribution and morphology protein 12 (MDM12, YOL009C, Q92328)

Metabolites
Coenzyme A; Glycerol 3-phosphate; Pyrophosphate; LPA(16:0/0:0); Cytidine triphosphate; Palmityl-CoA; Dihydroxyacetone phosphate; Cytidine monophosphate; NADPH; NADP; hexadec-2-enoyl-CoA; palmitoyl-CoA; hydron; water; phosphate; PA(12:0/16:0); PA(16:0/16:1(9Z)); CL(12:0/16:0/18:1(11Z)/18:1(11Z)); 1-MLCL(0:0/16:0/16:0/16:0); 2-MLCL(16:0/16:0/16:0/0:0); CDP-DG(12:0/16:0); CDP-DG(18:1(11Z)/18:1(11Z)); PGP(16:0/16:0); PG(16:0/16:0); Glycerone phosphate

Pathway: Cardiolipin Biosynthesis CL(12:0/16:0/18:1(11Z)/18:1(11Z)) (PW007228)